Peptidoglycan biosynthesis in Lactiplantibacillus plantarum
Subsystem of Lactobacillus plantarum strain Nizo2485 (Tjmoutinho/Lactobacillus), a genome-scale metabolic model of Lactiplantibacillus plantarum. It holds 7 reactions and 5 genes.
The model file names no subsystems; reactions are grouped by the subsystem or pathway that their identifiers have in BiGG, VMH, KEGG or MetaCyc, so a group may be only a fragment of its pathway.

- ATP + L-Lysine + UDP-N-acetylmuramoyl-L-alanyl-D-glutamate <=> ADP + Phosphate + H+ + UDP-N-acetylmuramoyl-L-alanyl-D-glutamyl-L-lysine in the cytosol. UDP-N-acetylmuramoyl-L-alanyl-D-glutamate:L-lysine gamma-ligase (ADP-forming) (EC 6.3.2.7), encoded by 1590_._204_._peg_._495.
- H2O + Bactoprenyl diphosphate => Phosphate + 2 H+ + Undecaprenylphosphate in the cytosol. Undecaprenyl-diphosphate phosphohydrolase (EC 3.6.1.27), encoded by 1590_._204_._peg_._1438.
- Undecaprenylphosphate + UDPMurAc(oyl-L-Ala-D-gamma-Glu-L-Lys-D-Ala-D-Ala) <=> UMP + MurAc(oyl-L-Ala-D-gamma-Glu-L-Lys-D-Ala-D-Ala)-diphospho- undecaprenol in the cytosol. UDPMurAc(oyl-L-Ala-D-gamma-Glu-L-Lys-D-Ala-D-Ala):undecaprenyl-phosphate phospho-N-acetylmuramoyl-pentapeptide-transferase (EC 2.7.8.13), encoded by 1590_._204_._peg_._3245.
- Undecaprenylphosphate + UDP-N-acetylmuramoyl-L-alanyl-D-glutamyl-6-carboxy-L-lysyl-D-alanyl- D-alanine <=> UMP + Undecaprenyl-diphospho-N-acetylmuramoyl-L-alanyl-D-glutamyl-meso-2-6-diaminopimeloyl-D-alanyl-D-alanine in the cytosol. UDP-N-acetylmuramoyl-L-alanyl-gamma-D-glutamyl-meso-2,6-diaminopimeloyl-D-alanyl-D-alanine:undecaprenyl-phosphate phospho-N-acetylmuramoyl-pentapeptide-transferase (EC 2.7.8.13), encoded by 1590_._204_._peg_._3245.
- UDP-N-acetylglucosamine + Undecaprenyl-diphospho-N-acetylmuramoyl-L-alanyl-D-glutamyl-meso-2-6-diaminopimeloyl-D-alanyl-D-alanine <=> UDP + Undecaprenyl-diphospho-N-acetylmuramoyl--N-acetylglucosamine-L-ala-D-glu-meso-2-6-diaminopimeloyl-D-ala-D-ala in the cytosol. UDP-N-acetyl-D-glucosamine:undecaprenyl-diphospho-N-acetylmuramoyl-L-alanyl-gamma-D-glutamyl-meso-2,6-diaminopimeloyl-D-alanyl-D-alanine 4-beta-N-acetylglucosaminlytransferase (EC 2.4.1.227), encoded by 1590_._204_._peg_._3247.
- UDP-N-acetylglucosamine + MurAc(oyl-L-Ala-D-gamma-Glu-L-Lys-D-Ala-D-Ala)-diphospho- undecaprenol <=> UDP + Undecaprenyl-diphospho-N-acetylmuramoyl-(N-acetylglucosamine)-L-alanyl-gamma-D-glutamyl-L-lysyl-D-alanyl-D-alanine in the cytosol. UDP-N-acetyl-D-glucosamine:N-acetyl-alpha-D-muramyl(oyl-L-Ala-gamma-D-Glu-L-Lys-D-Ala-D-Ala)-diphosphoundecaprenol 4-beta-N-acetylglucosaminlytransferase (EC 2.4.1.227), encoded by 1590_._204_._peg_._3247.
- ATP + NH3 + Undecaprenyl-diphospho-N-acetylmuramoyl-(N-acetylglucosamine)-L-alanyl-gamma-D-glutamyl-L-lysyl-D-alanyl-D-alanine => ADP + Phosphate + H+ + Undecaprenyl-diphospho-N-acetylmuramoyl-(N-acetylglucosamine)-L-alanyl-D-isoglutaminyl-L-lysyl-D-alanyl-D-alanine in the cytosol. Undecaprenyl-diphospho-N-acetylmuramoyl-(N-acetylglucosamine)-L-alanyl-gamma-D-glutamyl-L-lysyl-D-alanyl-D-alanine:ammonia ligase (ADP-forming) (EC 6.3.5.-), encoded by 1590_._204_._peg_._484.

Genes: 1590_._204_._peg_._3247, 1590_._204_._peg_._3245, 1590_._204_._peg_._495, 1590_._204_._peg_._484, 1590_._204_._peg_._1438